Phenylalanine, tyrosine and tryptophan biosynthesis in Desulfosporosinus cupriresistens
Subsystem of 1633135.0 (lanl/friendlyNets), a genome-scale metabolic model of Desulfosporosinus cupriresistens. It holds 18 reactions and 22 genes.
The model file names no subsystems; reactions are grouped by the subsystem or pathway that their identifiers have in BiGG, VMH, KEGG or MetaCyc, so a group may be only a fragment of its pathway.

- Shikimate + ATP -> 3-phosphoshikimate + ADP + H+ in the cytosol. ATP:shikimate 3-phosphotransferase (EC 2.7.1.71), encoded by WP_068963434.1.
- Phosphoenolpyruvate + 3-phosphoshikimate <-> Phosphate + 5-O--1-Carboxyvinyl-3-phosphoshikimate in the cytosol. Phosphoenolpyruvate:3-phosphoshikimate 5-O-(1-carboxyvinyl)-transferase (EC 2.5.1.19), encoded by WP_068964797.1.
- 5-O--1-Carboxyvinyl-3-phosphoshikimate -> Phosphate + Chorismate in the cytosol. 5-O-(1-Carboxyvinyl)-3-phosphoshikimate phosphate-lyase (chorismate-forming) (EC 4.2.3.5), encoded by WP_068963435.1.
- Chorismate + L-Glutamine -> Anthranilate + Pyruvate + L-Glutamate + H+ in the cytosol. Chorismate pyruvate-lyase (amino-accepting) (EC 4.1.3.27), encoded by WP_068963939.1 and WP_068963941.1.
- Anthranilate + PRPP -> PPi + H+ + N-5-phosphoribosyl-anthranilate in the cytosol. N-(5-Phospho-D-ribosyl)anthranilate:pyrophosphate phosphoribosyl-transferase (EC 2.4.2.18), encoded by WP_068963942.1.
- N-5-phosphoribosyl-anthranilate <-> 1-(2-carboxyphenylamino)-1-deoxyribulose 5-phosphate in the cytosol. N-(5-Phospho-beta-D-ribosyl)anthranilate ketol-isomerase (EC 5.3.1.24), encoded by WP_068963948.1.
- H+ + 1-(2-carboxyphenylamino)-1-deoxyribulose 5-phosphate -> H2O + CO2 + Indoleglycerol phosphate in the cytosol. 1-(2-Carboxyphenylamino)-1-deoxy-D-ribulose-5-phosphate carboxy-lyase(cyclizing) (EC 4.1.1.48), encoded by WP_068963944.1.
- Indoleglycerol phosphate <-> Glyceraldehyde3-phosphate + indol in the cytosol. (1S,2R)-1-C-(indol-3-yl)glycerol 3-phosphate D-glyceraldehyde-3-phosphate-lyase (EC 4.1.2.8, 4.2.1.20), encoded by (WP_068963440.1 or WP_068963950.1) and WP_068963952.1.
- L-Serine + indol -> L-Tryptophan + H2O in the cytosol. L-serine hydro-lyase (adding indole; L-tryptophan-forming) (EC 4.2.1.122, 4.2.1.20), encoded by (WP_068963440.1 or WP_068963950.1) and WP_068963952.1.
- Chorismate -> Prephenate in the cytosol. Chorismate pyruvatemutase (EC 5.4.99.5), encoded by WP_068964800.1 or WP_068963786.1 or WP_141694395.1.
- Prephenate + NAD -> p-hydroxyphenylpyruvate + NADH + CO2 in the cytosol. Prephenate:NAD+ oxidoreductase(decarboxylating) (EC 1.3.1.12), encoded by WP_068964798.1 or WP_068964797.1.
- NADP + Prephenate -> NADPH + CO2 + p-hydroxyphenylpyruvate in the cytosol. Prephenate:NADP+ oxidoreductase(decarboxylating) (EC 1.3.1.13), encoded by WP_068964798.1.
- H+ + Prephenate -> Phenylpyruvate + H2O + CO2 in the cytosol. prephenate hydro-lyase (decarboxylating; phenylpyruvate-forming) (EC 4.2.1.51, 4.2.1.91), encoded by WP_068963786.1 or WP_141694395.1.
- NH3 + Chorismate -> H2O + Pyruvate + H+ + Anthranilate in the cytosol. chorismate pyruvate-lyase (amino-accepting; anthranilate-forming) (EC 4.1.3.27), encoded by WP_068963939.1 and WP_068963941.1.
- NADP + Shikimate <-> 3-Dehydroshikimate + NADPH + H+ in the cytosol. Shikimate:NADP+ 3-oxidoreductase (EC 1.1.1.25, 1.1.1.282), encoded by WP_068963485.1.
- H2O + Phosphoenolpyruvate + D-Erythrose4-phosphate -> Phosphate + DAHP in the cytosol. Phosphoenolpyruvate:D-erythrose-4-phosphate C-(1-carboxyvinyl)transferase (phosphate hydrolysing, 2-carboxy-2-oxoethyl-forming) (EC 2.5.1.54, 4.1.2.15), encoded by WP_068962912.1 and (WP_068964858.1 or WP_068966700.1 or WP_068964799.1).
- DAHP -> 5-Dehydroquinate + Phosphate in the cytosol. 2-Dehydro-3-deoxy-D-arabino-heptonate 7-phosphate phosphate-lyase (cyclyzing) (EC 4.2.3.4), encoded by WP_068963433.1.
- 5-Dehydroquinate -> H2O + 3-Dehydroshikimate in the cytosol. 3-Dehydroquinate hydro-lyase (EC 4.2.1.10), encoded by WP_009616304.1.